Valine, leucine and isoleucine degradation in Glaciecola psychrophila 170
Subsystem of Path2Models BMID000000142663, a genome-scale metabolic model of Glaciecola psychrophila 170. It holds 29 reactions and 29 genes.
The model assigns no subsystems; reactions are grouped by the KEGG pathway of their KEGG reaction, so a group may be only a fragment of its pathway. Arrows are two-way because the pipeline did not curate directions.

1. succinyl-CoA:acetoacetate CoA-transferase, EC 2.8.3.5
   acetoacetate + succinyl-CoA(5-) <-> acetoacetyl-CoA(4-) + succinate(2-)  (intracellular)
   Genes: C427_3286 or C427_3287
   KEGG R00410

2. Acetyl-CoA:acetyl-CoA C-acetyltransferase, EC 2.3.1.16, 2.3.1.9
   CoA + acetoacetyl-CoA(4-) <-> 2 acetyl-CoA(4-)  (intracellular)
   Genes: C427_0296 or C427_1828 or C427_4025
   KEGG R00238

3. (S)-3-hydroxy-3-methylglutaryl-CoA acetoacetate-lyase (acetyl-CoA-forming), EC 4.1.3.4
   acetoacetate + acetyl-CoA(4-) <-> (3S)-3-hydroxy-3-methylglutaryl-CoA(5-)  (intracellular)
   Genes: C427_4031
   KEGG R01360

4. (S)-3-Hydroxy-3-methylglutaryl-CoA hydro-lyase (trans-3-methylglutaconyl-CoA-forming), EC 4.2.1.18
   H2O + 3-methylglutaconyl-CoA <-> (3S)-3-hydroxy-3-methylglutaryl-CoA(5-)  (intracellular)
   Genes: C427_4029
   KEGG R02085

5. 3-Methylcrotonoyl-CoA:carbon-dioxide ligase (ADP-forming), EC 6.4.1.4
   H(+) + ADP + phosphate + 3-methylglutaconyl-CoA <-> ATP + 3-methylbut-2-enoyl-CoA + bicarbonate  (intracellular)
   Genes: C427_4028 or C427_4030
   KEGG R04138

6. 3-Hydroxyisopentyl-CoA hydro-lyase, EC 4.2.1.17
   H2O + 3-methylbut-2-enoyl-CoA <-> 3-hydroxyisovaleryl-CoA  (intracellular)
   Genes: C427_1899 or C427_2667 or C427_3755 or C427_4389 or C427_5358
   KEGG R04137

7. 3-methylbutanoyl-CoA:(acceptor) 2,3-oxidoreductase, EC 1.3.8.4, 1.3.8.7, 1.3.99.10, 1.3.99.3
   H(+) + isovaleryl-CoA + FAD <-> H(+) + FADH2 + 3-methylbut-2-enoyl-CoA  (intracellular)
   Genes: C427_4027
   KEGG R04095

8. (2S,3S)-3-Hydroxy-2-methylbutanoyl-CoA hydro-liase, EC 4.2.1.17
   H2O + 2-methylbut-2-enoyl-CoA <-> (2S,3S)-3-hydroxy-2-methylbutanoyl-CoA(4-)  (intracellular)
   Genes: C427_1899 or C427_2667 or C427_3755 or C427_4389 or C427_5358
   KEGG R04204

9. (2S,3S)-3-hydroxy-2-methylbutanoyl-CoA:NAD+ oxidoreductase, EC 1.1.1.178, 1.1.1.35
   H(+) + NADH(2-) + 2-methylacetoacetyl-CoA(4-) <-> (2S,3S)-3-hydroxy-2-methylbutanoyl-CoA(4-) + NAD(+)  (intracellular)
   Genes: C427_1899 or C427_5358
   KEGG R04203

10. enzyme N6-(dihydrolipoyl)lysine:NAD+ oxidoreductase, EC 1.8.1.4
   H(+) + NADH(2-) + Enzyme N6-(lipoyl)lysine <-> dihydrolipoylprotein + NAD(+)  (intracellular)
   Genes: C427_1450 or C427_2227 or C427_2228 or C427_1074 or C427_2945 or C427_2946 or C427_2947 or C427_1451 or C427_1452
   KEGG R07618

11. (S)-2-methylbutanoyl-CoA:enzyme N6-(dihydrolipoyl)lysine S-(2-methylbutanoyl)transferase, EC 2.3.1.168
   dihydrolipoylprotein + 2-methylbutanoyl-CoA <-> CoA + [Dihydrolipoyllysine-residue (2-methylpropanoyl)transferase] S-(2-methylbutanoyl)dihydrolipoyllysine  (intracellular)
   Genes: C427_2945 or C427_1074 or C427_1450 or C427_2946 or C427_2947
   KEGG R03174

12. R07604, EC 1.2.4.4
   H(+) + [Dihydrolipoyllysine-residue (2-methylpropanoyl)transferase] S-(2-methylbutanoyl)dihydrolipoyllysine + Thiamine diphosphate <-> 2-Methyl-1-hydroxybutyl-TPP + Enzyme N6-(lipoyl)lysine  (intracellular)
   Genes: C427_1074 or C427_2946 or C427_2947 or C427_1450 or C427_2945
   KEGG R07604

13. R07603, EC 1.2.4.4
   2 H(+) + (S)-3-methyl-2-oxovalerate + Thiamine diphosphate <-> CO(2) + 2-Methyl-1-hydroxybutyl-TPP  (intracellular)
   Genes: C427_1074 or C427_2946 or C427_2947 or C427_1450 or C427_2945
   KEGG R07603

14. R07599, EC 1.2.4.4
   2 H(+) + 3-methyl-2-oxobutanoate + Thiamine diphosphate <-> CO(2) + 2-Methyl-1-hydroxypropyl-TPP  (intracellular)
   Genes: C427_1074 or C427_2946 or C427_2947
   KEGG R07599

15. R07600, EC 1.2.4.4
   H(+) + [Dihydrolipoyllysine-residue (2-methylpropanoyl)transferase] S-(2-methylpropanoyl)dihydrolipoyllysine + Thiamine diphosphate <-> 2-Methyl-1-hydroxypropyl-TPP + Enzyme N6-(lipoyl)lysine  (intracellular)
   Genes: C427_1074 or C427_2946 or C427_2947
   KEGG R07600

16. R07602, EC 1.2.4.4
   H(+) + [Dihydrolipoyllysine-residue (2-methylpropanoyl)transferase] S-(3-methylbutanoyl)dihydrolipoyllysine + Thiamine diphosphate <-> 3-Methyl-1-hydroxybutyl-TPP + Enzyme N6-(lipoyl)lysine  (intracellular)
   Genes: C427_1074 or C427_2946 or C427_2947
   KEGG R07602

17. R07601, EC 1.2.4.4
   2 H(+) + 4-methyl-2-oxopentanoate + Thiamine diphosphate <-> CO(2) + 3-Methyl-1-hydroxybutyl-TPP  (intracellular)
   Genes: C427_1074 or C427_2946 or C427_2947
   KEGG R07601

18. (S)-Methylmalonate semialdehyde:NAD+ oxidoreductase (CoA-propanoylating), EC 1.2.1.27
   CoA + NAD(+) + (S)-methylmalonate semialdehyde <-> NADH(2-) + CO(2) + propionyl-CoA(4-)  (intracellular)
   Genes: C427_0838 or C427_4627
   KEGG R00935

19. (3R)-beta-leucine:NAD+ oxidoreductase(deaminating), EC 1.4.1.9
   H2O + (3R)-beta-leucine zwitterion + NAD(+) <-> H(+) + NADH(2-) + NH4(+) + 3-oxo-4-methylpentanoate  (intracellular)
   Genes: C427_3613
   KEGG R03960

20. L-leucine:NAD+ oxidoreductase (deaminating), EC 1.4.1.9
   H(+) + NADH(2-) + NH4(+) + 4-methyl-2-oxopentanoate <-> L-leucine zwitterion + H2O + NAD(+)  (intracellular)
   Genes: C427_3613 or C427_3917
   KEGG R01088

21. L-Leucine:2-oxoglutarate aminotransferase, EC 2.6.1.42, 2.6.1.6, 2.6.1.67
   4-methyl-2-oxopentanoate + L-glutamate <-> L-leucine zwitterion + 2-oxoglutarate  (intracellular)
   Genes: C427_3917 or C427_3613
   KEGG R01090

22. L-Valine:2-oxoglutarate aminotransferase, EC 2.6.1.42, 2.6.1.6
   3-methyl-2-oxobutanoate + L-glutamate <-> L-valine zwitterion + 2-oxoglutarate  (intracellular)
   Genes: C427_3917 or C427_2819 or C427_3613
   KEGG R01214

23. L-Isoleucine:2-oxoglutarate aminotransferase, EC 2.6.1.42, 2.6.1.67
   2-oxoglutarate + L-isoleucine zwitterion <-> (S)-3-methyl-2-oxovalerate + L-glutamate  (intracellular)
   Genes: C427_3917 or C427_3613
   KEGG R02199

24. L-Isoleucine:oxygen oxidoreductase (deaminating), EC 1.4.3.2
   H2O + L-isoleucine zwitterion + dioxygen <-> NH4(+) + hydrogen peroxide + (S)-3-methyl-2-oxovalerate  (intracellular)
   Genes: C427_3917
   KEGG R02197

25. L-Valine:NAD+ oxidoreductase(deaminating), EC 1.4.1.23, 1.4.1.9
   H(+) + NADH(2-) + NH4(+) + 3-methyl-2-oxobutanoate <-> L-valine zwitterion + H2O + NAD(+)  (intracellular)
   Genes: C427_3613 or C427_2819 or C427_3917
   KEGG R01434

26. 3-Hydroxy-2-methylpropanoate:NAD+ oxidoreductase, EC 1.1.1.31, 1.1.1.35
   3-hydroxy-2-isobutyrate + NAD(+) <-> H(+) + NADH(2-) + (S)-methylmalonate semialdehyde  (intracellular)
   Genes: C427_1899 or C427_5358
   KEGG R05066

27. 2-methylpropanoyl-CoA:enzyme N6-(dihydrolipoyl)lysine S-(2-methylpropanoyl)transferase, EC 2.3.1.168
   dihydrolipoylprotein + isobutyryl-CoA <-> CoA + [Dihydrolipoyllysine-residue (2-methylpropanoyl)transferase] S-(2-methylpropanoyl)dihydrolipoyllysine  (intracellular)
   Genes: C427_2945
   KEGG R02662

28. 3-methylbutanoyl-CoA:enzyme N6-(dihydrolipoyl)lysine S-(3-methylbutanoyl)transferase, EC 2.3.1.168
   dihydrolipoylprotein + isovaleryl-CoA <-> CoA + [Dihydrolipoyllysine-residue (2-methylpropanoyl)transferase] S-(3-methylbutanoyl)dihydrolipoyllysine  (intracellular)
   Genes: C427_2945
   KEGG R04097

29. (S)-3-Hydroxyisobutyryl-CoA hydro-lyase, EC 4.2.1.17
   H2O + methacrylyl-CoA <-> (S)-3-hydroxyisobutyryl-CoA  (intracellular)
   Genes: C427_1899 or C427_2667 or C427_3755 or C427_4389 or C427_5358
   KEGG R04224

Genes: C427_1450, C427_2227, C427_2228, C427_1074, C427_2945, C427_2946, C427_2947, C427_1451, C427_1452, C427_0296, C427_1828, C427_4025, C427_4031, C427_3286, C427_3287, C427_3613, C427_4029, C427_4028, C427_4030, C427_1899, C427_2667, C427_3755, C427_4389, C427_5358, C427_4027, C427_3917, C427_2819, C427_0838, C427_4627